Pathway: Bacterial secretion system - Bacillus cereus B4264
KEGG pathway bcb03070
Organism: Bacillus cereus B4264 (Prokaryotes > Bacteria > Bacilli > Bacillus)
Projected from a reference pathway through KEGG orthologs, so not all of it need apply to this organism.
Class: Environmental Information Processing > Membrane transport

[Genes]
* secDF (BCB4264_A4530): protein-export membrane protein SecDF [K12257]
* secE (BCB4264_A0115): preprotein translocase, SecE subunit [K03073]
* secG (BCB4264_A5245): preprotein translocase, SecG subunit [K03075]
* secY1 (BCB4264_A0151): preprotein translocase, SecY subunit [K03076]
* secY2 (BCB4264_A2747): preprotein translocase, SecY subunit [K03076]
* yajC (BCB4264_A4535): preprotein translocase, YajC subunit [K03210]
* spoIIIJ1 (BCB4264_A5166): stage III sporulation protein J [K03217]
* spoIIIJ2 (BCB4264_A5613): stage III sporulation protein J [K03217]
* secA2 (BCB4264_A5307): preprotein translocase, SecA subunit [K03070; EC 7.4.2.8]
* ftsY (BCB4264_A3946): signal recognition particle-docking protein FtsY [K03110]
* ffH (BCB4264_A3944): signal recognition particle protein [K03106; EC 3.6.5.4]
* BCB4264_A2225: twin-arginine translocation protein, TatA/E family [K03116]
* BCB4264_A2226: TatCD protein [K03118]
